Path2Models BMID000000140457: genome-scale metabolic model of Clavibacter michiganensis subsp. sepedonicus (strain ATCC 33113 / JCM 9667)
Generated automatically from KEGG and MetaCyc with the SuBliMinaL Toolbox for the Path2Models project (PMID 24180668). The file also holds 896 placeholder transport steps without genes, one for each metabolite, which are not listed.

The model has 857 reactions, 1735 metabolites and 498 genes. Metabolites by compartment: intracellular 852, extracellular 850, biomass 33.
The model assigns no subsystems; reactions are grouped by the KEGG pathway of their KEGG reaction, so a group may be only a fragment of its pathway. Arrows are two-way because the pipeline did not curate directions.

Subsystems (reactions, genes):
- Purine metabolism: 78, 52
- Pyrimidine metabolism: 46, 42
- Glycolysis / Gluconeogenesis: 41, 39
- Arginine and proline metabolism: 37, 25
- Starch and sucrose metabolism: 33, 36
- Amino sugar and nucleotide sugar metabolism: 31, 29
- Phenylalanine, tyrosine and tryptophan biosynthesis: 29, 20
- Alanine, aspartate and glutamate metabolism: 28, 21
- Cysteine and methionine metabolism: 28, 23
- Pyruvate metabolism: 27, 29
- Glycine, serine and threonine metabolism: 27, 31
- Citrate cycle (TCA cycle): 25, 24
- Galactose metabolism: 25, 16
- Valine, leucine and isoleucine biosynthesis: 24, 10
- Methane metabolism: 23, 34
- Aminoacyl-tRNA biosynthesis: 22, 23
- Pentose phosphate pathway: 21, 20
- Carbon fixation pathways in prokaryotes: 21, 32
- Fructose and mannose metabolism: 20, 20
- Fatty acid biosynthesis: 20, 13
- Pantothenate and CoA biosynthesis: 19, 16
- Reactions with no subsystem: 17, 29
- Glyoxylate and dicarboxylate metabolism: 17, 15
- Terpenoid backbone biosynthesis: 17, 12
- Fatty acid degradation: 16, 9
- One carbon pool by folate: 16, 12
- Porphyrin and chlorophyll metabolism: 16, 13
- Carbon fixation in photosynthetic organisms: 15, 15
- Lysine biosynthesis: 15, 14
- Peptidoglycan biosynthesis: 15, 13
- Nicotinate and nicotinamide metabolism: 15, 9
- Valine, leucine and isoleucine degradation: 14, 14
- Folate biosynthesis: 14, 8
- Propanoate metabolism: 13, 12
- Fatty acid elongation: 13, 7
- Glycerophospholipid metabolism: 13, 9
- Ubiquinone and other terpenoid-quinone biosynthesis: 12, 9
- Pentose and glucuronate interconversions: 11, 9
- Histidine metabolism: 11, 13
- Glutathione metabolism: 10, 10
- Butanoate metabolism: 10, 17
- Cyanoamino acid metabolism: 10, 9
- Selenocompound metabolism: 9, 7
- Riboflavin metabolism: 9, 5
- Biosynthesis of unsaturated fatty acids: 8, 11
- Phenylalanine metabolism: 8, 5
- Chlorocyclohexane and chlorobenzene degradation: 8, 4
- Thiamine metabolism: 8, 6
- Vitamin B6 metabolism: 8, 5
- Tyrosine metabolism: 7, 8
- Tryptophan metabolism: 7, 5
- Streptomycin biosynthesis: 7, 8
- Ascorbate and aldarate metabolism: 6, 6
- Nitrogen metabolism: 6, 5
- D-Glutamine and D-glutamate metabolism: 6, 7
- alpha-Linolenic acid metabolism: 6, 2
- Biotin metabolism: 6, 6
- Lipoic acid metabolism: 6, 3
- Inositol phosphate metabolism: 5, 4
- Taurine and hypotaurine metabolism: 5, 6
- C5-Branched dibasic acid metabolism: 5, 7
- Lysine degradation: 5, 5
- Chloroalkane and chloroalkene degradation: 5, 4
- Glycerolipid metabolism: 4, 6
- beta-Alanine metabolism: 4, 3
- Polyketide sugar unit biosynthesis: 4, 4
- Dioxin degradation: 4, 1
- Sulfur metabolism: 3, 3
- Glucosinolate biosynthesis: 3, 1
- Arachidonic acid metabolism: 3, 2
- Sphingolipid metabolism: 3, 2
- Toluene degradation: 3, 3
- Polycyclic aromatic hydrocarbon degradation: 3, 2
- Aminobenzoate degradation: 3, 2
- Geraniol degradation: 2, 1
- Penicillin and cephalosporin biosynthesis: 2, 2
- Novobiocin biosynthesis: 2, 3
- Isoquinoline alkaloid biosynthesis: 2, 2
- Tropane, piperidine and pyridine alkaloid biosynthesis: 2, 2
- Styrene degradation: 2, 1
- Benzoate degradation: 2, 2
- Fluorobenzoate degradation: 2, 2
- D-Alanine metabolism: 2, 4
- Naphthalene degradation: 2, 2
- Ethylbenzene degradation: 2, 2
- Ether lipid metabolism: 2, 1
- Retinol metabolism: 2, 2
- Biosynthesis of siderophore group nonribosomal peptides: 1, 1
- Atrazine degradation: 1, 1
- Benzoxazinoid biosynthesis: 1, 1
- Butirosin and neomycin biosynthesis: 1, 2
- Biosynthesis of vancomycin group antibiotics: 1, 1
- Tetracycline biosynthesis: 1, 1
- Aflatoxin biosynthesis: 1, 1
- Zeatin biosynthesis: 1, 1
- N-Glycan biosynthesis: 1, 2
- Caprolactam degradation: 1, 1
- Phosphonate and phosphinate metabolism: 1, 2
- Phenylpropanoid biosynthesis: 1, 5
- Biosynthesis of ansamycins: 1, 1
- Xylene degradation: 1, 1

Biomass reaction BIOMASS_REACTION: glycine + L-tyrosine zwitterion + L-aspartate(1-) + L-lysinium(1+) + L-threonine zwitterion + L-isoleucine zwitterion + L-leucine zwitterion + L-valine zwitterion + L-argininium(1+) + L-asparagine zwitterion + glutamate(1-) + L-glutamine zwitterion + L-proline + L-histidine zwitterion + L-alanine zwitterion + L-serine + L-cysteine zwitterion + L-methionine zwitterion + L-phenylalanine + L-tryptophan zwitterion + AMP + GMP(3-) + CMP + UMP(2-) + dAMP + dGMP(2-) + dCMP(2-) + dTMP + glycogen + ATP => ADP + phosphate + biomass